glycolysis I (from glucose 6-phosphate) in Limosilactobacillus reuteri
Subsystem of Lreu_ra_me (Lactobacillus_reuteri_MM41A_GEM), a genome-scale metabolic model of Limosilactobacillus reuteri. It holds 8 reactions and 11 genes.

1. 2,3-bisphosphoglycerate-dependent phosphoglycerate mutase (RXN-15513)
   2-phospho-D-glycerate ⇌ 3-phospho-D-glycerate  (unknownCompartment1)
   Genes: MBLCLPDI_00152 or MBLCLPDI_00318

2. phosphoglycerate kinase;3-phosphoglycerate kinase (PHOSGLYPHOS-RXN)
   ATP + 3-phospho-D-glycerate ⇌ ADP + 3-phospho-D-glyceroyl-phosphate  (unknownCompartment1)
   Genes: MBLCLPDI_00427

3. glyceraldehyde-3-phosphate dehydrogenase;NAD-dependent glyceraldehyde-3-phosphate dehydrogenase;NAD+-dependent glyceraldehyde-3-phosphate dehydrogenase;glyceraldehyde 3-phosphate dehydrogenase (GAPOXNPHOSPHN-RXN)
   D-glyceraldehyde 3-phosphate + NAD+ + phosphate ⇌ 3-phospho-D-glyceroyl-phosphate + NADH + H+  (unknownCompartment1)
   Genes: MBLCLPDI_00426

4. fructose-bisphosphate aldolase;fructose-1,6-bisphosphate aldolase;D-fructose-1,6-bisphosphate D-glyceraldehyde-3-phosphate-lyase (glycerone-phosphate-forming);fructose bisphosphate aldolase;D-fructose 1,6-bisphosphate aldolase (F16ALDOLASE-RXN)
   beta-D-fructose 1,6-bisphosphate ⇌ glycerone phosphate + D-glyceraldehyde 3-phosphate  (unknownCompartment1)
   Genes: MBLCLPDI_00256

5. triose phosphate isomerase;D-glyceraldehyde-3-phosphate aldose-ketose-isomerase;triosephosphate isomerase;triose-phosphate isomerase (TRIOSEPISOMERIZATION-RXN)
   D-glyceraldehyde 3-phosphate ⇌ glycerone phosphate  (unknownCompartment1)
   Genes: MBLCLPDI_00185 or MBLCLPDI_00255 or MBLCLPDI_00428

6. enolase;phosphoglycerate enolase;phosphopyruvate hydratase (2PGADEHYDRAT-RXN)
   2-phospho-D-glycerate ⇌ phosphoenolpyruvate + H2O  (unknownCompartment1)
   Genes: MBLCLPDI_00429

7. pyruvate kinase (PEPDEPHOS-RXN)
   ADP + phosphoenolpyruvate + H+ → ATP + pyruvate  (unknownCompartment1)
   Genes: MBLCLPDI_00839

8. phosphohexose isomerase;phosphoglucose isomerase;glucose-6-phosphate isomerase;Glucose-6-phosphate isomerase;glucose 6-phosphate isomerase (PGLUCISOM-RXN)
   D-glucose-6-phosphate ⇌ beta-D-fructofuranose 6-phosphate  (unknownCompartment1)
   Genes: MBLCLPDI_00462

Genes: MBLCLPDI_00152, MBLCLPDI_00318, MBLCLPDI_00426, MBLCLPDI_00256, MBLCLPDI_00429, MBLCLPDI_00185, MBLCLPDI_00255, MBLCLPDI_00428, MBLCLPDI_00427, MBLCLPDI_00462, MBLCLPDI_00839